Pyruvate metabolism in Homo sapiens
Subsystem of ecModel_batch (SysBioChalmers/EnzymeConstrained_humanModels), a genome-scale metabolic model of Homo sapiens. It holds 141 reactions and 51 genes.

- GAP → methylglyoxal + Pi in the cytosol. HMR_8517 (EC 4.2.3.3), no gene assigned.
- GSH + methylglyoxal → pmet_HMR_3853 in the cytosol. (arm), encoded by GLO1 or GLOD4.
- pmet_HMR_3853 [cytosol] + 2.4582e-07 prot_Q04760 [extracellular] → (R)-S-lactoylglutathione [cytosol]. (No1), encoded by GLO1.
- (R)-S-lactoylglutathione + H2O → pmet_HMR_3857 in the cytosol. (arm), encoded by HAGH or HAGHL.
- pmet_HMR_3857 [cytosol] + 1.5964e-07 prot_Q16775 [extracellular] → D-lactate [cytosol] + GSH [cytosol] + H+ [cytosol]. (No1), encoded by HAGH.
- D-lactate [cytosol] + 2 ferricytochrome C [mitochondria] → pmet_HMR_3859 [cytosol]. (arm), encoded by LDHD or CYB5D1.
- pmet_HMR_3859 [cytosol] + 1.8519e-07 prot_Q86WU2 [extracellular] → 2 ferrocytochrome C [mitochondria] + 2 H+ [cytosol] + pyruvate [cytosol]. (No1), encoded by LDHD.
- H+ [cytosol] + NADH [cytosol] + pyruvate [cytosol] + 1.8519e-07 prot_Q86WU2 [extracellular] → D-lactate [cytosol] + NAD+ [cytosol]. (reversible) (No1), encoded by LDHD.
- D-lactate [cytosol] + NAD+ [cytosol] + 1.8519e-07 prot_Q86WU2 [extracellular] → H+ [cytosol] + NADH [cytosol] + pyruvate [cytosol]. (No1), encoded by LDHD.
- pmet_HMR_3859 [cytosol] + 1.8519e-07 prot_Q6P9G0 [extracellular] → 2 ferrocytochrome C [mitochondria] + 2 H+ [cytosol] + pyruvate [cytosol]. (No2), encoded by CYB5D1.
- D-lactaldehyde + GSH + NAD+ → pmet_HMR_8502_REV in the cytosol. (reversible) (arm), encoded by ADHFE1 or ADH6 or ADH1A or ADH7 or ADH1B or ADH5 or ADH4 or ADH1C.
- 0.0064977 prot_Q8IWW8 [extracellular] + pmet_HMR_8502_REV [cytosol] → (R)-S-lactoylglutathione [cytosol] + H+ [cytosol] + NADH [cytosol]. (reversible) (No1), encoded by ADHFE1.
- (R)-S-lactoylglutathione + H+ + NADH → pmet_HMR_8502 in the cytosol. (arm), encoded by ADHFE1 or ADH6 or ADH1A or ADH7 or ADH1B or ADH5 or ADH4 or ADH1C.
- 0.0064977 prot_Q8IWW8 [extracellular] + pmet_HMR_8502 [cytosol] → D-lactaldehyde [cytosol] + GSH [cytosol] + NAD+ [cytosol]. (No1), encoded by ADHFE1.
- D-lactaldehyde + H2O + NAD+ → pmet_HMR_8504 in the cytosol. (arm), encoded by ALDH3A2 or ALDH2 or ALDH1B1 or ALDH9A1 or ALDH7A1.
- 7.9365e-05 prot_P51648 [extracellular] + pmet_HMR_8504 [cytosol] → D-lactate [cytosol] + 2 H+ [cytosol] + NADH [cytosol]. (No1), encoded by ALDH3A2.
- 7.9365e-05 prot_P05091 [extracellular] + pmet_HMR_8504 [cytosol] → D-lactate [cytosol] + 2 H+ [cytosol] + NADH [cytosol]. (No2), encoded by ALDH2.
- 7.9365e-05 prot_P30837 [extracellular] + pmet_HMR_8504 [cytosol] → D-lactate [cytosol] + 2 H+ [cytosol] + NADH [cytosol]. (No3), encoded by ALDH1B1.
- 7.9365e-05 prot_P49189 [extracellular] + pmet_HMR_8504 [cytosol] → D-lactate [cytosol] + 2 H+ [cytosol] + NADH [cytosol]. (No4), encoded by ALDH9A1.
- 7.9365e-05 prot_P49419 [extracellular] + pmet_HMR_8504 [cytosol] → D-lactate [cytosol] + 2 H+ [cytosol] + NADH [cytosol]. (No5), encoded by ALDH7A1.
- D-lactaldehyde + H+ + NADPH → pmet_HMR_8509 in the cytosol. (arm), encoded by AKR7A2 or AKR1B1 or AKR1A1.
- 1.5518e-06 prot_O43488 [extracellular] + pmet_HMR_8509 [cytosol] → NADP+ [cytosol] + propane-1,2-diol [cytosol]. (No1), encoded by AKR7A2.
- NAD+ + propane-1,2-diol → pmet_HMR_8507 in the cytosol. (arm), encoded by ADHFE1 or ADH6 or PTGR3 or ADH1A or ADH7 or ADH1B or ADH5 or ADH4 or ADH1C.
- 0.0064977 prot_Q8IWW8 [extracellular] + pmet_HMR_8507 [cytosol] → D-lactaldehyde [cytosol] + H+ [cytosol] + NADH [cytosol]. (No1), encoded by ADHFE1.
- 0.00038742 prot_P28332 [extracellular] + pmet_HMR_8507 [cytosol] → D-lactaldehyde [cytosol] + H+ [cytosol] + NADH [cytosol]. (No2), encoded by ADH6.
- 0.00057249 prot_Q8N4Q0 [extracellular] + pmet_HMR_8507 [cytosol] → D-lactaldehyde [cytosol] + H+ [cytosol] + NADH [cytosol]. (No3), encoded by PTGR3.
- 0.00038742 prot_P07327 [extracellular] + pmet_HMR_8507 [cytosol] → D-lactaldehyde [cytosol] + H+ [cytosol] + NADH [cytosol]. (No4), encoded by ADH1A.
- 0.00038742 prot_P40394 [extracellular] + pmet_HMR_8507 [cytosol] → D-lactaldehyde [cytosol] + H+ [cytosol] + NADH [cytosol]. (No5), encoded by ADH7.
- 0.00038742 prot_P00325 [extracellular] + pmet_HMR_8507 [cytosol] → D-lactaldehyde [cytosol] + H+ [cytosol] + NADH [cytosol]. (No6), encoded by ADH1B.
- 1.5288e-07 prot_P11766 [extracellular] + pmet_HMR_8507 [cytosol] → D-lactaldehyde [cytosol] + H+ [cytosol] + NADH [cytosol]. (No7), encoded by ADH5.
- 0.00038742 prot_P08319 [extracellular] + pmet_HMR_8507 [cytosol] → D-lactaldehyde [cytosol] + H+ [cytosol] + NADH [cytosol]. (No8), encoded by ADH4.
- 0.00038742 prot_P00326 [extracellular] + pmet_HMR_8507 [cytosol] → D-lactaldehyde [cytosol] + H+ [cytosol] + NADH [cytosol]. (No9), encoded by ADH1C.
- NAD+ + propane-1,2-diol → pmet_HMR_8508 in the cytosol. (arm), encoded by ADHFE1 or ADH6 or PTGR3 or ADH1A or ADH7 or ADH1B or ADH5 or ADH4 or ADH1C.
- 0.0064977 prot_Q8IWW8 [extracellular] + pmet_HMR_8508 [cytosol] → H+ [cytosol] + lactaldehyde [cytosol] + NADH [cytosol]. (No1), encoded by ADHFE1.
- H+ + lactaldehyde + NADPH → pmet_HMR_3855 in the cytosol. (arm), encoded by AKR1B1 or AKR1B10.
- 1.9425e-06 prot_P15121 [extracellular] + pmet_HMR_3855 [cytosol] → NADP+ [cytosol] + propane-1,2-diol [cytosol]. (No1), encoded by AKR1B1.
- 1.5518e-06 prot_O60218 [extracellular] + pmet_HMR_3855 [cytosol] → NADP+ [cytosol] + propane-1,2-diol [cytosol]. (No2), encoded by AKR1B10.
- H2O + lactaldehyde + NAD+ → pmet_HMR_8503 in the cytosol. (arm), encoded by ALDH3B1 or ALDH3A2 or ALDH3A1 or ALDH3B2 or ALDH9A1 or ALDH7A1 or ALDH1A3.
- 6.132e-06 prot_P43353 [extracellular] + pmet_HMR_8503 [cytosol] → 2 H+ [cytosol] + L-lactate [cytosol] + NADH [cytosol]. (No1), encoded by ALDH3B1.
- 2 ferricytochrome C [mitochondria] + L-lactate [cytosol] → pmet_HMR_8514 [mitochondria]. (arm), encoded by LDHD or CYB5D1.
- 0.0023803 prot_Q86WU2 [extracellular] + pmet_HMR_8514 [mitochondria] → 2 ferrocytochrome C [mitochondria] + 2 H+ [cytosol] + pyruvate [cytosol]. (No1), encoded by LDHD.
- 0.0023803 prot_Q6P9G0 [extracellular] + pmet_HMR_8514 [mitochondria] → 2 ferrocytochrome C [mitochondria] + 2 H+ [cytosol] + pyruvate [cytosol]. (No2), encoded by CYB5D1.
- 7.9365e-05 prot_P51648 [extracellular] + pmet_HMR_8503 [cytosol] → 2 H+ [cytosol] + L-lactate [cytosol] + NADH [cytosol]. (No2), encoded by ALDH3A2.
- 6.132e-06 prot_P30838 [extracellular] + pmet_HMR_8503 [cytosol] → 2 H+ [cytosol] + L-lactate [cytosol] + NADH [cytosol]. (No3), encoded by ALDH3A1.
- 6.132e-06 prot_P48448 [extracellular] + pmet_HMR_8503 [cytosol] → 2 H+ [cytosol] + L-lactate [cytosol] + NADH [cytosol]. (No4), encoded by ALDH3B2.
- 7.9365e-05 prot_P49189 [extracellular] + pmet_HMR_8503 [cytosol] → 2 H+ [cytosol] + L-lactate [cytosol] + NADH [cytosol]. (No5), encoded by ALDH9A1.
- 7.9365e-05 prot_P49419 [extracellular] + pmet_HMR_8503 [cytosol] → 2 H+ [cytosol] + L-lactate [cytosol] + NADH [cytosol]. (No6), encoded by ALDH7A1.
- 6.132e-06 prot_P47895 [extracellular] + pmet_HMR_8503 [cytosol] → 2 H+ [cytosol] + L-lactate [cytosol] + NADH [cytosol]. (No7), encoded by ALDH1A3.
- 0.00038742 prot_P28332 [extracellular] + pmet_HMR_8508 [cytosol] → H+ [cytosol] + lactaldehyde [cytosol] + NADH [cytosol]. (No2), encoded by ADH6.
- 0.00057249 prot_Q8N4Q0 [extracellular] + pmet_HMR_8508 [cytosol] → H+ [cytosol] + lactaldehyde [cytosol] + NADH [cytosol]. (No3), encoded by PTGR3.
- 0.00038742 prot_P07327 [extracellular] + pmet_HMR_8508 [cytosol] → H+ [cytosol] + lactaldehyde [cytosol] + NADH [cytosol]. (No4), encoded by ADH1A.
- 0.00038742 prot_P40394 [extracellular] + pmet_HMR_8508 [cytosol] → H+ [cytosol] + lactaldehyde [cytosol] + NADH [cytosol]. (No5), encoded by ADH7.
- 0.00038742 prot_P00325 [extracellular] + pmet_HMR_8508 [cytosol] → H+ [cytosol] + lactaldehyde [cytosol] + NADH [cytosol]. (No6), encoded by ADH1B.
- 1.5288e-07 prot_P11766 [extracellular] + pmet_HMR_8508 [cytosol] → H+ [cytosol] + lactaldehyde [cytosol] + NADH [cytosol]. (No7), encoded by ADH5.
- 0.00038742 prot_P08319 [extracellular] + pmet_HMR_8508 [cytosol] → H+ [cytosol] + lactaldehyde [cytosol] + NADH [cytosol]. (No8), encoded by ADH4.
- 0.00038742 prot_P00326 [extracellular] + pmet_HMR_8508 [cytosol] → H+ [cytosol] + lactaldehyde [cytosol] + NADH [cytosol]. (No9), encoded by ADH1C.
- 1.9425e-06 prot_P15121 [extracellular] + pmet_HMR_8509 [cytosol] → NADP+ [cytosol] + propane-1,2-diol [cytosol]. (No2), encoded by AKR1B1.
- 2.0276e-05 prot_P14550 [extracellular] + pmet_HMR_8509 [cytosol] → NADP+ [cytosol] + propane-1,2-diol [cytosol]. (No3), encoded by AKR1A1.
- 3.1281e-05 prot_P28332 [extracellular] + pmet_HMR_8502 [cytosol] → D-lactaldehyde [cytosol] + GSH [cytosol] + NAD+ [cytosol]. (No2), encoded by ADH6.
- 3.1281e-05 prot_P07327 [extracellular] + pmet_HMR_8502 [cytosol] → D-lactaldehyde [cytosol] + GSH [cytosol] + NAD+ [cytosol]. (No3), encoded by ADH1A.
- 3.1281e-05 prot_P40394 [extracellular] + pmet_HMR_8502 [cytosol] → D-lactaldehyde [cytosol] + GSH [cytosol] + NAD+ [cytosol]. (No4), encoded by ADH7.
- 3.1281e-05 prot_P00325 [extracellular] + pmet_HMR_8502 [cytosol] → D-lactaldehyde [cytosol] + GSH [cytosol] + NAD+ [cytosol]. (No5), encoded by ADH1B.
- 5.4466e-07 prot_P11766 [extracellular] + pmet_HMR_8502 [cytosol] → D-lactaldehyde [cytosol] + GSH [cytosol] + NAD+ [cytosol]. (No6), encoded by ADH5.
- 3.1281e-05 prot_P08319 [extracellular] + pmet_HMR_8502 [cytosol] → D-lactaldehyde [cytosol] + GSH [cytosol] + NAD+ [cytosol]. (No7), encoded by ADH4.
- 3.1281e-05 prot_P00326 [extracellular] + pmet_HMR_8502 [cytosol] → D-lactaldehyde [cytosol] + GSH [cytosol] + NAD+ [cytosol]. (No8), encoded by ADH1C.
- 0.00038742 prot_P28332 [extracellular] + pmet_HMR_8502_REV [cytosol] → (R)-S-lactoylglutathione [cytosol] + H+ [cytosol] + NADH [cytosol]. (reversible) (No2), encoded by ADH6.
- 0.00038742 prot_P07327 [extracellular] + pmet_HMR_8502_REV [cytosol] → (R)-S-lactoylglutathione [cytosol] + H+ [cytosol] + NADH [cytosol]. (reversible) (No3), encoded by ADH1A.
- 0.00038742 prot_P40394 [extracellular] + pmet_HMR_8502_REV [cytosol] → (R)-S-lactoylglutathione [cytosol] + H+ [cytosol] + NADH [cytosol]. (reversible) (No4), encoded by ADH7.
- 0.00038742 prot_P00325 [extracellular] + pmet_HMR_8502_REV [cytosol] → (R)-S-lactoylglutathione [cytosol] + H+ [cytosol] + NADH [cytosol]. (reversible) (No5), encoded by ADH1B.
- 1.5288e-07 prot_P11766 [extracellular] + pmet_HMR_8502_REV [cytosol] → (R)-S-lactoylglutathione [cytosol] + H+ [cytosol] + NADH [cytosol]. (reversible) (No6), encoded by ADH5.
- 0.00038742 prot_P08319 [extracellular] + pmet_HMR_8502_REV [cytosol] → (R)-S-lactoylglutathione [cytosol] + H+ [cytosol] + NADH [cytosol]. (reversible) (No7), encoded by ADH4.
- 0.00038742 prot_P00326 [extracellular] + pmet_HMR_8502_REV [cytosol] → (R)-S-lactoylglutathione [cytosol] + H+ [cytosol] + NADH [cytosol]. (reversible) (No8), encoded by ADH1C.
- pmet_HMR_3857 [cytosol] + 1.5964e-07 prot_Q6PII5 [extracellular] → D-lactate [cytosol] + GSH [cytosol] + H+ [cytosol]. (No2), encoded by HAGHL.
- pmet_HMR_3853 [cytosol] + 2.4582e-07 prot_Q9HC38 [extracellular] → (R)-S-lactoylglutathione [cytosol]. (No2), encoded by GLOD4.
- H+ + methylglyoxal + NADH → pmet_HMR_3854 in the cytosol. (arm), encoded by AKR1B1 or AKR1B10.
- 0.00064599 prot_P15121 [extracellular] + pmet_HMR_3854 [cytosol] → lactaldehyde [cytosol] + NAD+ [cytosol]. (No1), encoded by AKR1B1.
- 5.4466e-07 prot_O60218 [extracellular] + pmet_HMR_3854 [cytosol] → lactaldehyde [cytosol] + NAD+ [cytosol]. (No2), encoded by AKR1B10.
- H+ + methylglyoxal + NADPH → pmet_HMR_8497 in the cytosol. (arm), encoded by AKR7A2 or AKR1B1 or AKR1A1.
- 1.5518e-06 prot_O43488 [extracellular] + pmet_HMR_8497 [cytosol] → hydroxyacetone [cytosol] + NADP+ [cytosol]. (No1), encoded by AKR7A2.
- H+ [cytosol] + hydroxyacetone [cytosol] + NADPH [cytosol] + O2 [cytosol] + 1.177e-05 prot_P05181 [extracellular] → 2 H2O [cytosol] + methylglyoxal [cytosol] + NADP+ [cytosol]. (No1), encoded by CYP2E1.
- H+ [cytosol] + methylglyoxal [cytosol] + NADPH [cytosol] + 3.3029e-06 prot_Q9UBQ7 [extracellular] → D-lactaldehyde [cytosol] + NADP+ [cytosol]. (No1), encoded by GRHPR.
- H+ + hydroxyacetone + NADPH → pmet_HMR_8500 in the cytosol. (arm), encoded by AKR7A2 or AKR1B1 or AKR1A1.
- 1.5518e-06 prot_O43488 [extracellular] + pmet_HMR_8500 [cytosol] → NADP+ [cytosol] + propane-1,2-diol [cytosol]. (No1), encoded by AKR7A2.
- 1.9425e-06 prot_P15121 [extracellular] + pmet_HMR_8500 [cytosol] → NADP+ [cytosol] + propane-1,2-diol [cytosol]. (No2), encoded by AKR1B1.
- 4.2735e-05 prot_P14550 [extracellular] + pmet_HMR_8500 [cytosol] → NADP+ [cytosol] + propane-1,2-diol [cytosol]. (No3), encoded by AKR1A1.
- 0.00064599 prot_P15121 [extracellular] + pmet_HMR_8497 [cytosol] → hydroxyacetone [cytosol] + NADP+ [cytosol]. (No2), encoded by AKR1B1.
- 4.2735e-05 prot_P14550 [extracellular] + pmet_HMR_8497 [cytosol] → hydroxyacetone [cytosol] + NADP+ [cytosol]. (No3), encoded by AKR1A1.
- acetaldehyde + H2O + NAD+ → pmet_HMR_1568 in the cytosol. (arm), encoded by ALDH3B1 or ALDH3A1 or ALDH3B2 or ALDH1A3.
- 6.132e-06 prot_P43353 [extracellular] + pmet_HMR_1568 [cytosol] → acetate [cytosol] + 2 H+ [cytosol] + NADH [cytosol]. (No1), encoded by ALDH3B1.
- 6.132e-06 prot_P30838 [extracellular] + pmet_HMR_1568 [cytosol] → acetate [cytosol] + 2 H+ [cytosol] + NADH [cytosol]. (No2), encoded by ALDH3A1.
- 6.132e-06 prot_P48448 [extracellular] + pmet_HMR_1568 [cytosol] → acetate [cytosol] + 2 H+ [cytosol] + NADH [cytosol]. (No3), encoded by ALDH3B2.
- 6.132e-06 prot_P47895 [extracellular] + pmet_HMR_1568 [cytosol] → acetate [cytosol] + 2 H+ [cytosol] + NADH [cytosol]. (No4), encoded by ALDH1A3.
- malate + NAD+ → pmet_HMR_4087 in the mitochondria. (arm), encoded by ME2 or ME3.
- pmet_HMR_4087 [mitochondria] + 5.0505e-06 prot_P23368 [extracellular] → CO2 [mitochondria] + NADH [mitochondria] + pyruvate [mitochondria]. (No1), encoded by ME2.
- ATP [mitochondria] + HCO3- [mitochondria] + pyruvate [mitochondria] + 0.00099206 prot_P11498 [extracellular] → ADP [mitochondria] + H+ [mitochondria] + OAA [mitochondria] + Pi [mitochondria]. (No1), encoded by PC.
- GTP [mitochondria] + OAA [mitochondria] + 5.144e-06 prot_Q16822 [extracellular] → CO2 [mitochondria] + GDP [mitochondria] + PEP [mitochondria]. (No1), encoded by PCK2.
- H+ + NADH + pyruvate → pmet_HMR_4280 in the mitochondria. (arm), encoded by LDHB or LDHA or UEVLD or LDHC or LDHAL6A or LDHAL6B.
- 1.0046e-06 prot_P07195 [extracellular] + pmet_HMR_4280 [mitochondria] → L-lactate [mitochondria] + NAD+ [mitochondria]. (No1), encoded by LDHB.
- L-lactate + NAD+ → pmet_HMR_4280_REV in the mitochondria. (reversible) (arm), encoded by LDHB or LDHA or UEVLD or LDHC or LDHAL6A or LDHAL6B.
- 4.6296e-06 prot_P07195 [extracellular] + pmet_HMR_4280_REV [mitochondria] → H+ [mitochondria] + NADH [mitochondria] + pyruvate [mitochondria]. (reversible) (No1), encoded by LDHB.
- 4.6296e-06 prot_P00338 [extracellular] + pmet_HMR_4280_REV [mitochondria] → H+ [mitochondria] + NADH [mitochondria] + pyruvate [mitochondria]. (reversible) (No2), encoded by LDHA.
- 4.6296e-06 prot_Q8IX04 [extracellular] + pmet_HMR_4280_REV [mitochondria] → H+ [mitochondria] + NADH [mitochondria] + pyruvate [mitochondria]. (reversible) (No3), encoded by UEVLD.
- 4.6296e-06 prot_P07864 [extracellular] + pmet_HMR_4280_REV [mitochondria] → H+ [mitochondria] + NADH [mitochondria] + pyruvate [mitochondria]. (reversible) (No4), encoded by LDHC.
- 4.6296e-06 prot_Q6ZMR3 [extracellular] + pmet_HMR_4280_REV [mitochondria] → H+ [mitochondria] + NADH [mitochondria] + pyruvate [mitochondria]. (reversible) (No5), encoded by LDHAL6A.
- 4.6296e-06 prot_Q9BYZ2 [extracellular] + pmet_HMR_4280_REV [mitochondria] → H+ [mitochondria] + NADH [mitochondria] + pyruvate [mitochondria]. (reversible) (No6), encoded by LDHAL6B.
- 1.0046e-06 prot_P00338 [extracellular] + pmet_HMR_4280 [mitochondria] → L-lactate [mitochondria] + NAD+ [mitochondria]. (No2), encoded by LDHA.
- 1.0046e-06 prot_Q8IX04 [extracellular] + pmet_HMR_4280 [mitochondria] → L-lactate [mitochondria] + NAD+ [mitochondria]. (No3), encoded by UEVLD.
- 1.0046e-06 prot_P07864 [extracellular] + pmet_HMR_4280 [mitochondria] → L-lactate [mitochondria] + NAD+ [mitochondria]. (No4), encoded by LDHC.
- 1.0046e-06 prot_Q6ZMR3 [extracellular] + pmet_HMR_4280 [mitochondria] → L-lactate [mitochondria] + NAD+ [mitochondria]. (No5), encoded by LDHAL6A.
- 1.0046e-06 prot_Q9BYZ2 [extracellular] + pmet_HMR_4280 [mitochondria] → L-lactate [mitochondria] + NAD+ [mitochondria]. (No6), encoded by LDHAL6B.
- pmet_HMR_4087 [mitochondria] + 5.4466e-06 prot_Q16798 [extracellular] → CO2 [mitochondria] + NADH [mitochondria] + pyruvate [mitochondria]. (No2), encoded by ME3.
- malate + NADP+ → pmet_HMR_4089 in the cytosol. (arm), encoded by RWDD2A or ME1.
- pmet_HMR_4089 [cytosol] + 2.0455e-06 prot_Q9UIY3 [extracellular] → CO2 [cytosol] + NADPH [cytosol] + pyruvate [cytosol]. (No1), encoded by RWDD2A.
- pmet_HMR_4089 [cytosol] + 2.0455e-06 prot_P48163 [extracellular] → CO2 [cytosol] + NADPH [cytosol] + pyruvate [cytosol]. (No2), encoded by ME1.
- malate + NADP+ → pmet_HMR_4091 in the mitochondria. (arm), encoded by ME2 or ME3.
- 5.0505e-06 prot_P23368 [extracellular] + pmet_HMR_4091 [mitochondria] → CO2 [mitochondria] + NADPH [mitochondria] + pyruvate [mitochondria]. (No1), encoded by ME2.
- 2.0455e-06 prot_Q16798 [extracellular] + pmet_HMR_4091 [mitochondria] → CO2 [mitochondria] + NADPH [mitochondria] + pyruvate [mitochondria]. (No2), encoded by ME3.
- acetyl-CoA [cytosol] + H2O [cytosol] + 3.8261e-05 prot_Q8WYK0 [extracellular] → acetate [cytosol] + CoA [cytosol] + H+ [cytosol]. (No1), encoded by ACOT12.
- acetyl-CoA [mitochondria] + H2O [mitochondria] + 3.8261e-05 prot_Q8WYK0 [extracellular] → acetate [mitochondria] + CoA [mitochondria] + H+ [mitochondria]. (No1), encoded by ACOT12.
- GTP [cytosol] + OAA [cytosol] + 5.144e-06 prot_P35558 [extracellular] → CO2 [cytosol] + GDP [cytosol] + PEP [cytosol]. (No1), encoded by PCK1.
- CDP + H+ + PEP → pmet_HMR_4193 in the cytosol. (arm), encoded by PKM or PKLR.
- 2.3501e-07 prot_P14618 [extracellular] + pmet_HMR_4193 [cytosol] → CTP [cytosol] + pyruvate [cytosol]. (No1), encoded by PKM.
- 2.3501e-07 prot_P30613 [extracellular] + pmet_HMR_4193 [cytosol] → CTP [cytosol] + pyruvate [cytosol]. (No2), encoded by PKLR.
- acetone [cytosol] + H+ [cytosol] + NADPH [cytosol] + O2 [cytosol] + 1.177e-05 prot_P05181 [extracellular] → H2O [cytosol] + hydroxyacetone [cytosol] + NADP+ [cytosol]. (No1), encoded by CYP2E1.
- H2O + lactaldehyde + NAD+ → pmet_HMR_8506 in the mitochondria. (arm), encoded by ALDH3A2 or ALDH2 or ALDH1B1 or ALDH9A1 or ALDH7A1.
- 7.9365e-05 prot_P51648 [extracellular] + pmet_HMR_8506 [mitochondria] → 2 H+ [mitochondria] + L-lactate [mitochondria] + NADH [mitochondria]. (No1), encoded by ALDH3A2.
- 7.9365e-05 prot_P05091 [extracellular] + pmet_HMR_8506 [mitochondria] → 2 H+ [mitochondria] + L-lactate [mitochondria] + NADH [mitochondria]. (No2), encoded by ALDH2.
- 7.9365e-05 prot_P30837 [extracellular] + pmet_HMR_8506 [mitochondria] → 2 H+ [mitochondria] + L-lactate [mitochondria] + NADH [mitochondria]. (No3), encoded by ALDH1B1.
- 7.9365e-05 prot_P49189 [extracellular] + pmet_HMR_8506 [mitochondria] → 2 H+ [mitochondria] + L-lactate [mitochondria] + NADH [mitochondria]. (No4), encoded by ALDH9A1.
- 7.9365e-05 prot_P49419 [extracellular] + pmet_HMR_8506 [mitochondria] → 2 H+ [mitochondria] + L-lactate [mitochondria] + NADH [mitochondria]. (No5), encoded by ALDH7A1.
- (R)-S-lactoylglutathione + H2O → pmet_HMR_8511 in the mitochondria. (arm), encoded by HAGH or HAGHL.
- 1.5964e-07 prot_Q16775 [extracellular] + pmet_HMR_8511 [mitochondria] → D-lactate [mitochondria] + GSH [mitochondria] + H+ [mitochondria]. (No1), encoded by HAGH.
- 1.5964e-07 prot_Q6PII5 [extracellular] + pmet_HMR_8511 [mitochondria] → D-lactate [mitochondria] + GSH [mitochondria] + H+ [mitochondria]. (No2), encoded by HAGHL.
- DHAP [cytosol] + 4.085e-05 prot_Q13825 [extracellular] → methylglyoxal [cytosol] + Pi [cytosol]. (No1), encoded by AUH.
- H2O + NAD+ + D-lactaldehyde → pmet_LCADi_Dm in the mitochondria. Lactaldehyde Dehydrogenase, Mitochondrial (arm), encoded by ALDH18A1 or ALDH2 or ALDH5A1 or ALDH6A1 or ALDH1B1 or ALDH4A1.
- 3.1271e-06 prot_P54886 [extracellular] + pmet_LCADi_Dm [mitochondria] → D-lactate [mitochondria] + 2 H+ [mitochondria] + NADH [mitochondria]. Lactaldehyde Dehydrogenase, Mitochondrial (No1), encoded by ALDH18A1.
- 7.9365e-05 prot_P05091 [extracellular] + pmet_LCADi_Dm [mitochondria] → D-lactate [mitochondria] + 2 H+ [mitochondria] + NADH [mitochondria]. Lactaldehyde Dehydrogenase, Mitochondrial (No2), encoded by ALDH2.
- 4.0258e-06 prot_P51649 [extracellular] + pmet_LCADi_Dm [mitochondria] → D-lactate [mitochondria] + 2 H+ [mitochondria] + NADH [mitochondria]. Lactaldehyde Dehydrogenase, Mitochondrial (No3), encoded by ALDH5A1.
- 0.00012626 prot_Q02252 [extracellular] + pmet_LCADi_Dm [mitochondria] → D-lactate [mitochondria] + 2 H+ [mitochondria] + NADH [mitochondria]. Lactaldehyde Dehydrogenase, Mitochondrial (No4), encoded by ALDH6A1.
- 7.9365e-05 prot_P30837 [extracellular] + pmet_LCADi_Dm [mitochondria] → D-lactate [mitochondria] + 2 H+ [mitochondria] + NADH [mitochondria]. Lactaldehyde Dehydrogenase, Mitochondrial (No5), encoded by ALDH1B1.
- 2.3148e-05 prot_P30038 [extracellular] + pmet_LCADi_Dm [mitochondria] → D-lactate [mitochondria] + 2 H+ [mitochondria] + NADH [mitochondria]. Lactaldehyde Dehydrogenase, Mitochondrial (No6), encoded by ALDH4A1.